Pathway: Peptidoglycan biosynthesis - Helicobacter pylori India7
KEGG pathway hpn00550
Organism: Helicobacter pylori India7 (Prokaryotes > Bacteria > Campylobacterota > Helicobacter)
The steps and any description are KEGG's general ones. This genome's genes are matched to them by orthology.
Class: Metabolism > Glycan biosynthesis and metabolism

Peptidoglycan is a macromolecule made of long aminosugar strands cross-linked by short peptides. It forms the cell wall in bacteria surrounding the cytoplasmic membrane. The glycan strands are typically comprised of repeating N-acetylglucosamine (GlcNAc) and N-acetylmuramic acid (MurNAc) disaccharides. Each MurNAc is linked to a peptide of three to five amino acid residues. Disaccharide subunits are first assembled on the cytoplasmic side of the bacterial membrane on a polyisoprenoid anchor (lipid I and II). Polymerization of disaccharide subunits by transglycosylases and cross-linking of glycan strands by transpeptidases occur on the other side of the membrane. Bacterial cell wall biosynthesis inhibitors form a major class of antibiotics.

Reactions:
UDP-N-acetyl-alpha-D-glucosamine => UDP-N-acetyl-3-(1-carboxyvinyl)-D-glucosamine. Phosphoenolpyruvate + UDP-N-acetyl-alpha-D-glucosamine <=> UDP-N-acetyl-3-(1-carboxyvinyl)-D-glucosamine + Orthophosphate (R00660, EC 2.5.1.7). Catalysed by UDP-N-acetylglucosamine 1-carboxyvinyltransferase: HPIN_03400.
UDP-N-acetyl-3-(1-carboxyvinyl)-D-glucosamine => UDP-N-acetylmuramate. UDP-N-acetylmuramate + NAD+ <=> UDP-N-acetyl-3-(1-carboxyvinyl)-D-glucosamine + NADH + H+ (R03191, EC 1.3.1.98). Catalysed by UDP-N-acetylmuramate dehydrogenase: murB (HPIN_08055).
UDP-N-acetylmuramate => UDP-N-acetylmuramoyl-L-alanine. ATP + UDP-N-acetylmuramate + L-Alanine <=> ADP + Orthophosphate + UDP-N-acetylmuramoyl-L-alanine (R03193, EC 6.3.2.8). Catalysed by UDP-N-acetylmuramate--alanine ligase: murC (HPIN_03530).
UDP-N-acetylmuramoyl-L-alanine => UDP-N-acetylmuramoyl-L-alanyl-D-glutamate. ATP + UDP-N-acetylmuramoyl-L-alanine + D-Glutamate <=> ADP + Orthophosphate + UDP-N-acetylmuramoyl-L-alanyl-D-glutamate (R02783, EC 6.3.2.9). Catalysed by UDP-N-acetylmuramoylalanine--D-glutamate ligase: murD (HPIN_04425).
UDP-N-acetylmuramoyl-L-alanyl-gamma-D-glutamyl-L-lysine + D-Alanyl-D-alanine => UDPMurNAc(oyl-L-Ala-D-gamma-Glu-L-Lys-D-Ala-D-Ala). ATP + UDP-N-acetylmuramoyl-L-alanyl-gamma-D-glutamyl-L-lysine + D-Alanyl-D-alanine <=> ADP + Orthophosphate + UDPMurNAc(oyl-L-Ala-D-gamma-Glu-L-Lys-D-Ala-D-Ala) (R04573, EC 6.3.2.10). Catalysed by UDP-N-acetylmuramoyl-tripeptide--D-alanyl-D-alanine ligase: HPIN_02935.
UDPMurNAc(oyl-L-Ala-D-gamma-Glu-L-Lys-D-Ala-D-Ala) + di-trans,poly-cis-Undecaprenyl phosphate => MurAc(oyl-L-Ala-D-gamma-Glu-L-Lys-D-Ala-D-Ala)-diphospho-undecaprenol. UDPMurNAc(oyl-L-Ala-D-gamma-Glu-L-Lys-D-Ala-D-Ala) + di-trans,poly-cis-Undecaprenyl phosphate <=> UMP + MurAc(oyl-L-Ala-D-gamma-Glu-L-Lys-D-Ala-D-Ala)-diphospho-undecaprenol (R05629, EC 2.7.8.13). Catalysed by phospho-N-acetylmuramoyl-pentapeptide-transferase: mraY (HPIN_04430).
MurAc(oyl-L-Ala-D-gamma-Glu-L-Lys-D-Ala-D-Ala)-diphospho-undecaprenol => Undecaprenyl-diphospho-N-acetylmuramoyl-(N-acetylglucosamine)-L-alanyl-gamma-D-glutamyl-L-lysyl-D-alanyl-D-alanine. MurAc(oyl-L-Ala-D-gamma-Glu-L-Lys-D-Ala-D-Ala)-diphospho-undecaprenol + UDP-N-acetyl-alpha-D-glucosamine <=> Undecaprenyl-diphospho-N-acetylmuramoyl-(N-acetylglucosamine)-L-alanyl-gamma-D-glutamyl-L-lysyl-D-alanyl-D-alanine + UDP (R05662, EC 2.4.1.227). Catalysed by UDP-N-acetylglucosamine--N-acetylmuramyl-(pentapeptide) pyrophosphoryl-undecaprenol N-acetylglucosamine transferase: murG (HPIN_05745).
UDP-N-acetylmuramoyl-L-alanyl-D-glutamate => UDP-N-acetylmuramoyl-L-alanyl-gamma-D-glutamyl-meso-2,6-diaminopimelate. ATP + UDP-N-acetylmuramoyl-L-alanyl-D-glutamate + meso-2,6-Diaminoheptanedioate <=> ADP + Orthophosphate + UDP-N-acetylmuramoyl-L-alanyl-gamma-D-glutamyl-meso-2,6-diaminopimelate (R02788, EC 6.3.2.13). Catalysed by UDP-N-acetylmuramoyl-L-alanyl-D-glutamate--2,6-diaminopimelate ligase: murE (HPIN_07640).
UDP-N-acetylmuramoyl-L-alanyl-gamma-D-glutamyl-meso-2,6-diaminopimelate + D-Alanyl-D-alanine => UDP-N-acetylmuramoyl-L-alanyl-D-glutamyl-6-carboxy-L-lysyl-D-alanyl-D-alanine. ATP + UDP-N-acetylmuramoyl-L-alanyl-gamma-D-glutamyl-meso-2,6-diaminopimelate + D-Alanyl-D-alanine <=> ADP + Orthophosphate + UDP-N-acetylmuramoyl-L-alanyl-D-glutamyl-6-carboxy-L-lysyl-D-alanyl-D-alanine (R04617, EC 6.3.2.10). Catalysed by UDP-N-acetylmuramoyl-tripeptide--D-alanyl-D-alanine ligase: HPIN_02935.
UDP-N-acetylmuramoyl-L-alanyl-D-glutamyl-6-carboxy-L-lysyl-D-alanyl-D-alanine + di-trans,poly-cis-Undecaprenyl phosphate => Undecaprenyl-diphospho-N-acetylmuramoyl-L-alanyl-D-glutamyl-meso-2,6-diaminopimeloyl-D-alanyl-D-alanine. UDP-N-acetylmuramoyl-L-alanyl-D-glutamyl-6-carboxy-L-lysyl-D-alanyl-D-alanine + di-trans,poly-cis-Undecaprenyl phosphate <=> UMP + Undecaprenyl-diphospho-N-acetylmuramoyl-L-alanyl-D-glutamyl-meso-2,6-diaminopimeloyl-D-alanyl-D-alanine (R05630, EC 2.7.8.13). Catalysed by phospho-N-acetylmuramoyl-pentapeptide-transferase: mraY.
Undecaprenyl-diphospho-N-acetylmuramoyl-L-alanyl-D-glutamyl-meso-2,6-diaminopimeloyl-D-alanyl-D-alanine => Undecaprenyl-diphospho-N-acetylmuramoyl-(N-acetylglucosamine)-L-alanyl-D-glutamyl-meso-2,6-diaminopimeloyl-D-alanyl-D-alanine. Undecaprenyl-diphospho-N-acetylmuramoyl-L-alanyl-D-glutamyl-meso-2,6-diaminopimeloyl-D-alanyl-D-alanine + UDP-N-acetyl-alpha-D-glucosamine <=> Undecaprenyl-diphospho-N-acetylmuramoyl-(N-acetylglucosamine)-L-alanyl-D-glutamyl-meso-2,6-diaminopimeloyl-D-alanyl-D-alanine + UDP (R05032, EC 2.4.1.227). Catalysed by UDP-N-acetylglucosamine--N-acetylmuramyl-(pentapeptide) pyrophosphoryl-undecaprenol N-acetylglucosamine transferase: murG.
UDP-N-acetyl-3-(1-carboxyvinyl)-D-glucosamine => UDP-N-acetylmuramate. UDP-N-acetylmuramate + NADP+ <=> UDP-N-acetyl-3-(1-carboxyvinyl)-D-glucosamine + NADPH + H+ (R03192, EC 1.3.1.98). Catalysed by UDP-N-acetylmuramate dehydrogenase: murB.
D-Alanine <=> D-Alanyl-D-alanine. ATP + 2 D-Alanine <=> ADP + Orthophosphate + D-Alanyl-D-alanine (R01150, EC 6.3.2.4). Catalysed by D-alanine-D-alanine ligase: ddl (HPIN_02945).
trans,trans-Farnesyl diphosphate => di-trans,poly-cis-Undecaprenyl diphosphate. trans,trans-Farnesyl diphosphate + 8 Isopentenyl diphosphate <=> di-trans,poly-cis-Undecaprenyl diphosphate + 8 Diphosphate (R06447, EC 2.5.1.31). Catalysed by undecaprenyl diphosphate synthase: HPIN_06440.

Other genes on the map:
HPIN_03685: penicillin-binding protein 1A [K05366; EC 2.4.99.28, 3.4.16.4]
HPIN_08280: probable cell division protein ftsW [K03588; EC 2.4.99.28]
Rod shape-determining protein RodA (HPIN_02920): putative membrane protein [K05837; EC 2.4.99.28]
HPIN_08300: penicillin-binding protein 2 [K05515; EC 3.4.16.4]
HPIN_08260: cell division protein [K03587; EC 3.4.16.4]

Compounds on the reference map, across all species:
UDP-N-acetyl-alpha-D-glucosamine; D-Alanine; trans,trans-Farnesyl diphosphate; UDP-N-acetylmuramoyl-L-alanyl-D-glutamate; D-Alanyl-D-alanine; UDP-N-acetylmuramate; UDP-N-acetylmuramoyl-L-alanine; di-trans,poly-cis-Undecaprenyl diphosphate; UDP-N-acetyl-3-(1-carboxyvinyl)-D-glucosamine; UDPMurNAc(oyl-L-Ala-D-gamma-Glu-L-Lys-D-Ala-D-Ala); MurAc(oyl-L-Ala-D-gamma-Glu-L-Lys-D-Ala-D-Ala)-diphospho-undecaprenol; UDP-N-acetylmuramoyl-L-alanyl-gamma-D-glutamyl-meso-2,6-diaminopimelate; UDP-N-acetylmuramoyl-L-alanyl-D-glutamyl-6-carboxy-L-lysyl-D-alanyl-D-alanine; UDP-N-acetylmuramoyl-L-alanyl-gamma-D-glutamyl-L-lysine; Undecaprenyl-diphospho-N-acetylmuramoyl-(N-acetylglucosamine)-L-alanyl-gamma-D-glutamyl-L-lysyl-D-alanyl-D-alanine; Undecaprenyl-diphospho-N-acetylmuramoyl-(N-acetylglucosamine)-L-alanyl-D-isoglutaminyl-L-lysyl-D-alanyl-D-alanine; Undecaprenyl-diphospho-N-acetylmuramoyl-(N-acetylglucosamine)-L-alanyl-D-isoglutaminyl-L-lysyl-(glycyl)5-D-alanyl-D-alanine; Crosslinked peptidoglycan; Undecaprenyl-diphospho-N-acetylmuramoyl-L-alanyl-D-glutamyl-meso-2,6-diaminopimeloyl-D-alanyl-D-alanine; Undecaprenyl-diphospho-N-acetylmuramoyl-(N-acetylglucosamine)-L-alanyl-D-glutamyl-meso-2,6-diaminopimeloyl-D-alanyl-D-alanine; Undecaprenyl-diphospho-N-acetylmuramoyl-(N-acetylglucosamine)-L-alanyl-D-isoglutaminyl-L-lysyl-(glycyl)-D-alanyl-D-alanine; Undecaprenyl-diphospho-N-acetylmuramoyl-(N-acetylglucosamine)-L-alanyl-D-isoglutaminyl-L-lysyl-(glycyl)3-D-alanyl-D-alanine; Undecaprenyl-diphospho-N-acetylmuramoyl-(N-acetylglucosamine)-L-alanyl-gamma-D-glutamyl-L-lysyl-(L-alanyl-L-alanyl)-D-alanyl-D-alanine; Undecaprenyl-diphospho-N-acetylmuramoyl-(N-acetylglucosamine)-L-alanyl-gamma-D-glutamyl-L-lysyl-(L-alanyl)-D-alanyl-D-alanine; di-trans,poly-cis-Undecaprenyl phosphate; di-trans,poly-cis-Undecaprenol; UDP-N-acetyl-alpha-D-muramoyl-L-alanyl-L-glutamate

Related pathways:
D-Amino acid metabolism; Amino sugar and nucleotide sugar metabolism; Terpenoid backbone biosynthesis
